phytyl diphosphate biosynthesis in Cutibacterium avidum
Subsystem of 33010.11 (emmamglass/PATHGENN), a genome-scale metabolic model of Cutibacterium avidum. It holds 3 reactions and 1 gene.
The model file names no subsystems; reactions are grouped by the subsystem or pathway that their identifiers have in BiGG, VMH, KEGG or MetaCyc, so a group may be only a fragment of its pathway.
The model names genes by KEGG entries, such as ctm:Cabther_A0150. These are probably homologs, not this organism's own genes.

reaction | equation | compartment | EC | gene rule | PMID
RXN-7658 | NADPH + H+ + Geranylgeranyl diphosphate <-> Dihydrogeranylgeranyl diphosphate + NADP | cytosol | 1.3.1.- | ctm:Cabther_A0150 | -
RXN-7659 | NADPH + H+ + Dihydrogeranylgeranyl diphosphate <-> NADP + Tetrahydrogeranylgeranyl diphosphate | cytosol | 1.3.1.- | ctm:Cabther_A0150 | -
RXN-7660 | Tetrahydrogeranylgeranyl diphosphate + NADPH + H+ <-> Phytyl diphosphate + NADP | cytosol | 1.3.1.- | ctm:Cabther_A0150 | -